AGORA 1.03 Propionibacterium freudenreichii subsp. shermanii CIRM-BIA1: Lipopolysaccharide biosynthesis
Organism: Propionibacterium freudenreichii subsp. shermanii CIRM-BIA1
29 reactions and 1 gene.

reaction | equation | compartment | EC | gene rule | PMID
3-Deoxy-D-manno-octulosonate synthase | D-Arabinose + pyruvate => 3-Deoxy-D-manno-2-octulosonate | cytosol | - | - | -
3-deoxy-manno-octulosonate cytidylyltransferase | CTP + 3-Deoxy-D-manno-2-octulosonate => CMP-3-deoxy-D-manno-octulosonate + Diphosphate | cytosol | 2.7.7.38 | - | -
3-deoxy-D-manno-octulosonic acid transferase | CMP-3-deoxy-D-manno-octulosonate + KDO-lipid IV(A) <=> CMP + proton + KDO(2)-lipid IV(A) | cytosol | - | - | -
Endotoxin Synthesis (lauroyl transferase) | Dodecanoyl-ACP (n-C12:0ACP) + KDO(2)-lipid IV(A) => acyl carrier protein + KDO(2)-lipid IV(A) with laurate | cytosol | 2.3.1.241 | - | -
Endotoxin Synthesis (myristoyl transferase) | KDO(2)-lipid IV(A) with laurate + Myristoyl-ACP (n-C14:0ACP) => acyl carrier protein + KDO(2)-lipid (A) | cytosol | 2.3.1.243 | - | -
heptosyltransferase I (LPS core synthesis) | ADP-L-glycero-D-manno-heptose + KDO(2)-lipid (A) => ADP + proton + heptosyl-kdo2-lipidA | cytosol | 2.4 | - | -
heptosyltransferase II (LPS core synthesis) | ADP-L-glycero-D-manno-heptose + heptosyl-kdo2-lipidA => ADP + proton + heptosyl-heptosyl-kdo2-lipidA | cytosol | 2 | - | -
LPS heptose kinase I (LPS core synthesis) | ATP + heptosyl-heptosyl-kdo2-lipidA => ADP + proton + phospho-heptosyl-heptosyl-kdo2-lipidA | cytosol | - | - | -
heptosyltransferase III (LPS core synthesis) | ADP-L-glycero-D-manno-heptose + phospho-heptosyl-heptosyl-kdo2-lipidA => ADP + proton + heptosyl-phospho-heptosyl-heptosyl-kdo2-lipidA | cytosol | - | - | -
LPS heptose kinase II (LPS core synthesis) | ATP + heptosyl-phospho-heptosyl-heptosyl-kdo2-lipidA => ADP + proton + phospho-heptosyl-phospho-heptosyl-heptosyl-kdo2-lipidA | cytosol | - | - | -
3-deoxy-D-manno-octulosonic acid transferase III (LPS core biosynthesis) | CMP-3-deoxy-D-manno-octulosonate + phospho-heptosyl-phospho-heptosyl-heptosyl-kdo2-lipidA => CMP + proton + kdo-phospho-heptosyl-phospho-heptosyl-heptosyl-kdo2-lipidA | cytosol | - | - | -
rhamnosyltransferase I (LPS core biosynthesis) | dTDP-L-rhamnose + kdo-phospho-heptosyl-phospho-heptosyl-heptosyl-kdo2-lipidA => dTDP + proton + inner core oligosaccharide lipid A (E coli) | cytosol | - | - | -
glucosyltransferase I (LPS core synthesis) | inner core oligosaccharide lipid A (E coli) + UDPglucose => glucosyl-inner core oligosaccharide lipid A + proton + UDP | cytosol | - | - | -
galactosyltransferase I (LPS core synthesis) | glucosyl-inner core oligosaccharide lipid A + UDPglucose => galactosyl-glucosyl-inner core oligosaccharide lipid A + proton + UDP | cytosol | - | - | -
glucosyltransferase II (LPS core synthesis) | galactosyl-glucosyl-inner core oligosaccharide lipid A + UDPglucose => glucosyl-galactosyl-glucosyl-inner core oligosaccharide lipid A + proton + UDP | cytosol | - | - | -
glucosyltransferase III (LPS core synthesis) | glucosyl-galactosyl-glucosyl-inner core oligosaccharide lipid A + UDPglucose => glucosyl-glucosyl-galactosyl-glucosyl-inner core oligosaccharide lipid A + proton + UDP | cytosol | - | - | -
heptosyltransferase IV (LPS core synthesis) | ADP-L-glycero-D-manno-heptose + glucosyl-glucosyl-galactosyl-glucosyl-inner core oligosaccharide lipid A => ADP + core oligosaccharide lipid A + proton | cytosol | 2.4.1.56 | - | -
3-deoxy-D-manno-octulosonic acid transferase | CMP-3-deoxy-D-manno-octulosonate + 2,3,23-Tetrakis(beta-hydroxymyristoyl)-D-glucosaminyl-1,6-beta-D-glucosamine 1,4-bisphosphate => CMP + proton + KDO-lipid IV(A) | cytosol | 2.4.99.12 | - | -
sedoheptulose 7-phosphate isomerase (reversible) | Sedoheptulose 7-phosphate <=> D-Glycero-D-manno-heptose 7-phosphate | cytosol | - | - | -
D-glycero-D-manno-heptose 7-phosphate kinase | ATP + D-Glycero-D-manno-heptose 7-phosphate => ADP + D-Glycero-D-manno-heptose 1,7-bisphosphate + proton | cytosol | - | - | -
D-glycero-D-manno-heptose 1,7-bisphosphate phosphatase | D-Glycero-D-manno-heptose 1,7-bisphosphate + Water => D-Glycero-D-manno-heptose 1-phosphate + hydrogenphosphate | cytosol | - | - | -
D-glycero-D-manno-hepose 1-phosphate adenyltransferase | ATP + D-Glycero-D-manno-heptose 1-phosphate + proton => ADP-D-glycero-D-manno-heptose + Diphosphate | cytosol | 2.7.7.70 | - | -
ADP-D-glycero-D-manno-heptose epimerase | ADP-D-glycero-D-manno-heptose => ADP-L-glycero-D-manno-heptose | cytosol | 5.1.3.20 | - | -
dTDP-4-dehydrorhamnose reductase, reversible | dTDP-4-dehydro-6-deoxy-L-mannose(2-) + proton + Nicotinamide adenine dinucleotide phosphate - reduced <=> dTDP-L-rhamnose + Nicotinamide adenine dinucleotide phosphate | cytosol | - | g.3231.peg.1109 | -
UDP-3-O-acetylglucosamine deacetylase | Water + UDP-3-O-(3-hydroxytetradecanoyl)-N-acetylglucosamine => acetate + UDP-3-O-(3-hydroxytetradecanoyl)-D-glucosamine | cytosol | 3.5.1.108 | - | -
UDP-3-O-(3-hydroxymyristoyl)glucosamine acyltransferase | (R)-3-Hydroxytetradecanoyl-[acyl-carrier protein] + UDP-3-O-(3-hydroxytetradecanoyl)-D-glucosamine => acyl carrier protein + proton + UDP-2,3-bis(3-hydroxytetradecanoyl)glucosamine | cytosol | 2.3.1.191 | - | -
Lipid A disaccaride synthase | 2,3-Bis(3-hydroxytetradecanoyl)-beta-D-glucosaminyl 1-phosphate + UDP-2,3-bis(3-hydroxytetradecanoyl)glucosamine => proton + Lipid A Disaccharide + UDP | cytosol | 2.4.1.182 | - | -
Tetraacyldisaccharide 4kinase | ATP + Lipid A Disaccharide => ADP + proton + 2,3,23-Tetrakis(beta-hydroxymyristoyl)-D-glucosaminyl-1,6-beta-D-glucosamine 1,4-bisphosphate | cytosol | 2.7.1.130 | - | -
UDP-sugar hydrolase | Water + UDP-2,3-bis(3-hydroxytetradecanoyl)glucosamine => 2 proton + 2,3-Bis(3-hydroxytetradecanoyl)-beta-D-glucosaminyl 1-phosphate + UMP | cytosol | 3.6.1.54 | - | -